AGORA2 Escherichia coli KTE67: Exchange/demand reaction
Organism: Escherichia coli KTE67
574 reactions and 113 genes.

1. Demand for ATP, Cytosolic
   ATP + H2O -> ADP + H+ + phosphate  (cytosol)
   MetaNetX MNXR892

2. DNA replication
   -> DNA replication  (cytosol)
   Genes: unknown gene and A1U7_RS02835 and A1U7_RS16165 and (A1U7_RS12075 or WP_001560478.1) and unknown gene and (WP_000059111.1 or A1U7_RS22095) and A1U7_RS21560 and (WP_001281253.1 or A1U7_RS07570) and unknown gene and A1U7_RS13245 and unknown genes and A1U7_RS20870 and (WP_000126719.1 or A1U7_RS20130) and unknown gene and A1U7_RS15520 and unknown gene and (WP_001298010.1 or A1U7_RS22110) and A1U7_RS17610 and A1U7_RS06540 and (A1U7_RS02640 or WP_000817024.1 or WP_000918851.1) and A1U7_RS02920 and A1U7_RS22100

3. Protein biosynthesis
   -> Protein biosynthesis  (cytosol)
   Genes: A1U7_RS22530 and A1U7_RS14390 and A1U7_RS09600 and A1U7_RS17590 and A1U7_RS13295 and A1U7_RS01460 and A1U7_RS01510 and A1U7_RS19390 and A1U7_RS02205 and A1U7_RS01555 and A1U7_RS01560 and A1U7_RS01530 and A1U7_RS20590 and A1U7_RS05680 and A1U7_RS10365 and A1U7_RS18425 and A1U7_RS01500 and A1U7_RS01170 and A1U7_RS01535 and (A1U7_RS16945 or A1U7_RS01570) and A1U7_RS01465 and A1U7_RS10355 and A1U7_RS22535 and A1U7_RS02095 and A1U7_RS01490 and A1U7_RS01475 and A1U7_RS02645 and A1U7_RS01915 and A1U7_RS02100 and A1U7_RS06600 and A1U7_RS01515 and A1U7_RS01520 and A1U7_RS01525 and A1U7_RS01495 and A1U7_RS01545 and unknown gene and A1U7_RS01585 and A1U7_RS01550 and A1U7_RS01360 and A1U7_RS01575 and A1U7_RS17685 and (A1U7_RS04470 or A1U7_RS19745) and A1U7_RS01505 and A1U7_RS01485 and A1U7_RS10350 and A1U7_RS01580 and A1U7_RS01540 and A1U7_RS19400 and A1U7_RS00230 and A1U7_RS01480 and A1U7_RS01470 and A1U7_RS10345 and A1U7_RS09650 and A1U7_RS01355 and unknown gene and A1U7_RS22090 and A1U7_RS14225 and A1U7_RS15910 and A1U7_RS15510 and A1U7_RS10360 and (A1U7_RS16940 or A1U7_RS20865) and A1U7_RS18435 and unknown gene and A1U7_RS05435 and A1U7_RS00225 and A1U7_RS20585 and A1U7_RS19385 and A1U7_RS05695 and A1U7_RS01595 and A1U7_RS10745 and A1U7_RS01910 and unknown gene and A1U7_RS19110 and A1U7_RS06115 and A1U7_RS20595 and A1U7_RS08140 and (WP_001560720.1 or A1U7_RS01630)

4. RNA transcription
   -> RNA transcription  (cytosol)
   Genes: A1U7_RS20580 and (WP_000437380.1 or A1U7_RS02635) and (WP_001031057.1 or A1U7_RS02185) and (A1U7_RS22085 or WP_000239730.1) and A1U7_RS05690 and A1U7_RS06905 and A1U7_RS02690 and A1U7_RS01590 and unknown genes and A1U7_RS20575 and A1U7_RS05880 and unknown gene

Boundary reactions, cytosol, leaves the system: 4-Hydroxy-benzyl alcohol; 5-deoxyribose; 5-Methylthio-D-ribose; S-Adenosyl-4-methylthio-2-oxobutanoate; glycolaldehyde; Hydroquinone; Sodium; Biotin; 5-Deoxyadenosine; glycine betaine; KDO(2)-lipid IV(A) with laurate; teichuronic acid (GlcA + GalNac, 45 repeating unit); [ThiS protein].

Boundary reactions, cytosol, both ways: 4,5-dihydroxy-2,3-pentanedione; Produced biomass; 5,6-Dimethylbenzimidazole; Sulfur; Thiocarboxy-[ThiS protein].

Boundary reactions, extracellular space, both ways: 1,5-Diaminopentane; 1-hydroxy S-ibuprofen; 1-hydroxy S-ibuprofen-glucuronide; 1-OH-midazolam-glucuronide; 1-OH-midazolam; 2-Dehydro-3-deoxy-D-gluconate; 2-Demethylmenaquinone 8; 2-hydroxy-atorvastatin-acid / ortho-hydroxy-atorvastatin acid; 2-hydroxy-atorvastatin-acyl-glucuronide; 2-hydroxy-atorvastatin-lactone / ortho-hydroxy-atorvastatin lactone; 2-hydroxy-atorvastatin-lactone-glucuronide; 2-hydroxy-S-ibuprofen; 2-hydroxy S-ibuprofen-glucuronide; 2-Hydroxyphenylacetate; 2-Oxobutanoate; 2-Hydroxycarbamazepine; 2-Hydroxy Carbamazepine Glucuronide; 2-Hydroxymetronidazole; 2-Hydroxymetronidazole Glucuronide; L-dopa; 3-hydroxy S-ibuprofen; 3-hydroxy S-ibuprofen-glucuronide; 3-methoxy-acetaminophen; 3-Hydroxycarbamazepine; 3-Hydroxy Carbamazepine Glucuronide; 3-Hydroxydesloratadine; 3-Hydroxydesloratadine Glucuronide; 3-Hydroxy N-Desethylamiodarone (3-Hydroxy_MDEA) (M8); 3-Hydroxy N-Desethylamiodarone Glucuronide (3-Hydroxy_MDEA_Glc) (M15); 3-Hydroxymorphinan; 3-Hydroxymorphinan O-Glucuronide; 4-Aminobutanoate; 4-Aminobenzoate; 4-Dehydroxytempol; 4-Dehydroxytempol 1-O-Glucuronide; 4-OH-midazolam-glucuronide; 4-Hydroxydiclofenac; 4-Hydroxydiclofenac Glucuronide; 4-Hydroxybenzyl Ketoprofen; 4-Hydroxybenzyl Ketoprofen Glucuronide; 4-Hydroxy Levamisole (M1); 4-Hydroxy Levamisole Glucuronide; 4-Hydroxymethamphetamine; 4-Hydroxymethamphetamine Glucuronide; 4-Hydroxypropanolol; 4-Hydroxypropranolol Glucuronide; 4-Hydroxytriazolam; 4-Hydroxy Triazolam Glucuronide; 4-Hydroxyvoriconazole; 4-Hydroxyvoriconazole Glucuronide; 4-OH-midazolam; 5-Aminosalicylic Acid (Mesalamine); 5-Fluorouracil; 5-Methyltetrahydrofolate; 5-Hydroxy-Sulfapyridine; 5-Hydroxy-Sulfapyridine-O-Glucuronide; 5-hydroxy-fluvastatin; 5-hydroxy-fluvastatin-glucuronide; 6-beta-OH-gliclazide; 6-beta-OH-gliclazide-glucuronide; 6-hydroxy-fluvastatin; 6-hydroxy-fluvastatin-glucuronide; 7-beta-OH-gliclazide; 7-beta-OH-gliclazide-glucuronide; 7-Dehydrochenodeoxycholate; 3alpha,12alpha-Dihydroxy-7-oxo-5beta-cholanate; 7-hydroxy-Efavirenz; 7-hydroxy-Efavirenz Glucuronide; 8,14-Dihydroxyefavirenz; 8,14-Dihydroxyefavirenz Glucuronide; 8-hydroxy-Efavirenz; 8-hydroxy-Efavirenz Glucuronide; chenodeoxycholate; L-cysteate(1-); N-Hydroxylated Phenacetin; N-Hydroxylated Phenacetin Glucuronide; R-6-Hydroxywarfarin; R-6-Hydroxywarfarin Glucuronate; R-7-Hydroxywarfarin; R-7-Hydroxy Warfarin Glucuronate; R-8-Hydroxywarfarin; R-8-Hydroxywarfarin Glucuronate; S-4-Hydroxywarfarin; S-4-Hydroxywarfarin Glucuronate; S-6-Hydroxywarfarin; S-6-Hydroxywarfarin Glucuronate; Acetate; N-Acetyl-5-Aminosalicylic Acid; Acetyl 4-Aminobenzoylglycine; Acetyl 4-Aminobenzoylglycine Glucuronide; Acetoacetate; Acetaldehyde; N-acetyl-D-glucosamine; N-Acetylisoniazid; acetaminophen/ paracetamol; Acetaminophen Glucuronide; Acetaminophen glucuronide; Adenosine; Adenosylcobalamin; 2-Oxoglutarate; D-alanine; L-alanine; L-alanyl-L-aspartate; L-alanyl-L-glutamine; L-alanyl-L-glutamate; L-alanylglycine; L-alanyl-L-histidine; L-alanyl-L-leucine; L-alanyl-L-threonine; Allantoin; 4-Hydroxyalprazolam; 4-Hydroxyalprazolam Glucuronide; Alpha-Hydroxyalprazolam; Alpha-Hydroxyalprazolam Glucuronide; Desmethylalfentanil (AM14); Desmethylalfentanil Glucuronide (AM14 Glucuronide); AM1c (cyclosporine); AM1c-glucuronide (cyclosporine); N-(4-Hydroxyphenyl)Propanamide (AM5); N-(4-Hydroxyphenyl)Propanamide Glucuronide (AM5 Glucuronide); Desmethylnoralfentanil (AM6); Desmethylnoralfentanil Glucuronide (AM6 Glucuronide); Amiodarone; Carboxylamiodarone (M12); Carboxylamiodarone Glucuronide (M19); Amiodarone Glucuronide (M16); 4-Aminobenzoylglycine; 4-Aminobenzoylglycine Glucuronide; Oxidation Product Of M3 M6; Amantadine M6 Glucuronide; L-arabinose; Arbutin; L-arginine; L-asparagine; L-aspartate; atorvastatin-acid; atorvastatin-acyl-glucuronide / G2; atorvastatin-ether-glucuronide -G1; atorvastatin-lactone; atorvastatin-lactone-ether-glucuronide / G3; (Bis-(P-Hydroxyphenyl)-Pyridyl-2-Methane; Bis-(P-Hydroxy-Phenyl)-Pyridyl-2-Methane Glucuronide; BILR 355; BILR M10; BILR M12; BILR M14; BILR M15; BILR M16; BILR M7; Bosentan.

Boundary reactions, extracellular space, both ways: Bosentan Glucuronide; Biotin; Butyrate; butanesulfonate; benzoate; Benzoic Acid Glucuronide; Benzamide; calcium(2+); S-carboxy ibuprofen; S-carboxy ibuprofen glucuronide; Cob(I)alamin; Cob(II)alamin; Carbamazepine; Carbamazepine Glucuronide; Cadmium; CD6168; CD6168 Glucuronide; cellobiose; L-cysteinylglycine; Chloramphenicol; Chloramphenicol 3-Glucuronide; Choline; Cholate; Citrate; Chloride; Celecoxib; Carboxycelecoxib; Carboxycelecoxib Glucuronide; Celecoxib Glucuronide; Clopidogrel Carboxylic Acid; Clopidogrel Acyl-Beta-D-Glucuronide; Carbon dioxide; Co2+; L-Carnitine; cerivastatin-M1; cerivastatin-M23; cytosine; crotonobetaine; Cu2+; cerivastatin-M1-glucuronide; cerivastatin-M23-glucuronide; Cytidine; Deaminated Amiodarone (M5); Deaminated Amiodarone Glucuronide (M14); 2-deoxyadenosine; Diclofenac; Diclofenac Acyl Glucuronide; deoxycholic acid; Deoxycytidine; Di-N-Desethylamiodarone (DDEA); Di-N-Desethylamiodarone Glucuronide Conjugate (DDEA_Glc); Desmethylastemizole; Desmethylastemozole Glucuronide; Gemcitabine; 2,2-Difluorodeoxyuridine; glycochenodeoxycholate; Deoxyguanosine; 5,6-Dihydro-5-fluorouracil; Digoxin; Digoxin 16-Glucuronide; Deoxyinosine; Deleobuvir; Deleobuvir Glucuronide; Dimethylamine; Dimethyl sulfide; Dimethyl sulfoxide; 5-O-Desmethyl Donepezil; 6-O-Desmethyldonepezil; Donepezil Metabolite M11; Donepezil Metabolite M12; Donepezil Metabolite M13; Donepezil Metabolite M14; Donepezil Metabolite M9; Etravarine Dihydroxylated (M4, M5, M6); Etravarine Dihydroxylated Glucuronide; Dihydroxyvoriconazole; Dihydroxyvoriconazole Glucuronide; Dopamine; 2-deoxy-D-ribose; Deoxyuridine; Dextrorphan; Dextrorphan O-Glucuronide; Efavirenz; Efavirenz Glucuronide; Eltrombopag; Eltrombopag Glucuronide (M2); Eltrombopag M3 (Glucuronide Conjugate); Eltrombopag M4 (Glucuronide Conjugate); Estradiol c; 17beta-estradiol 3-glucosiduronic acid; Estriol c; 16-Glucuronide-estriol; Estrone cytosol; estrone 3-glucosiduronic acid; Ethanolamine; ethanesulfonate; Ethanol; Ezetimibe; Ezetimibe Glucuronide; formaldehyde; 5-Fluorocytosine; Fe2+; Fe3+; Ferrichrome; Folate; Formate; D-Fructose; D-Fructuronate; L-Fucose 1-phosphate; Fumarate; fluvastatin; fluvstatin-glucuronide; des-isopropyl-dihydro-fluvastatin-tetranor; des-isopropyl-dihydro-fluvastatin-tetranor-glucuronide; D-Glucose 6-phosphate; D-Galactose; D-Galactarate; D-Galactonate; galactitol; D-Galacturonate; D-Glucosamine; gamma-butyrobetaine; glycocholate; glucuronide-conjugate of 3-methoxy-acetaminophen; D-glucose; D-gluconate; D-glucarate(2-); D-glucuronate; L-glutamine; Galantamine; Galantamine Glucuronide; L-glutamate; Glycine; Glycyl-L-asparagine; Glycyl-L-aspartate; glycine betaine; Glycerol; Glycerol 3-phosphate; glycolate; Gly-Cys; Glycyl-L-glutamine; Glycyl-L-glutamate; Glycylleucine; Glycyl-L-methionine; Glycylphenylalanine; Glycylproline; Glycyl-L-tyrosine; Gemfibrozil; Gemfibrozil 1-O-Beta-Glucuronide; Gemfibrozil M1 (4-Ring Hydroxylated Metabolite).

Boundary reactions, extracellular space, both ways: Gemfibrozil M2 (Benzyl Alcohol Metabolite); Gemfibrozil M3 (Benzoic Acid Metabolite); M3 Glucuronide; M2 Glucuronide; M1 Glucuronide; Guanosine; glucuronide-thiomethyl-acetaminophen conjugate; proton; Hydrogen; Water; Hexadecanoate (n-C16:0); hexanesulfonate; Hg2+; L-histidine; Hesperetin; Hesperetin 3,7-Diglucuronide; Hesperetin 3-O-Glucuronide (Aglycone Of Hesperidin); Hesperetin 3-O-Sulfate; Hesperetin 3-O-Glucuronide 7-Sulfate; Hesperetin 7-O-Glucuronide (Aglycone Of Hesperidin); Hesperetin 7-O-Sulfate; Hesperetin 7-O-Glucuronide 3-Sulfate; Hypoxanthine; ibuprofen-S; ibuprofen acyl glucuronide; L-Idonate; L-isoleucine; Indomethacin; Indomethacin Glucuronide; indole-3-acetate; Indole; Inosine; Indinavir; Indanyl Glucuronide M1; Isethionic acid; Isoniazid; Isosorbide 5-Mononitrate; Isosorbide 5-Mononitrate 2-Beta-D-Glucuronide; potassium; Ketoprofen (2-(3-Benzoylphenyl)Propionic Acid); Ketoprofen Glucuronide; D-lactate; L-lactate; Lactulose; Lactose; L-leucine; Losartan-E3174/ losartan-M6; Losartan; Losartan-N1-glucuronide; Losartan-M4 (glucuronide derivative); Losartan-N2-glucuronide / Losartan-M7; L-lysine; L-malate; Maltose; Maltohexaose; maltotriose; D-Mannose; D-Mannose 6-phosphate; mannotriose (beta-1,4); Midazolam; Midazolam Glucuronide; Midazolam-Glucuronide; methanol; D-Methionine; L-methionine; L-methionyl-L-alanine; L-methionine-R-sulfoxide; L-Methionine Sulfoxide; magnesium; Misonidazole; Misonidazole Glucuronide; Mn2+; D-Mannitol; 3-(n-Morpholino)Propanesulfonic Acid; Menaquinone 7; Menaquinone 8; Morphine; Morphine 3-Glucuronide; Morphine 6-Glucuronide; methanesulfonate; Metronidazole; Metronidazole Beta-D-Glucuronide; Sodium; Nicotinate; Nicotinamide; Ammonium; NMN; Nitrite; Nitrate; Nisoldipine (M5); Nisoldipine (M5) Glucuronide; Norverapamil; Norverapamil Glucuronide; O2; octadecanoate (n-C18:0); O-Desmethylepigalantamine; O-Desmethylepigalantamine Glucuronide; O-Desmethylgalantamine; O-Desmethylgalantamine Glucuronide; Etravarine Monohydroxylated (M1, M2, M3); Etravarine Monohydroxylated Glucuronide (M7); P-Hydroxyphenobarbital; Phenobarbital O-Glucuronide; Ornithine; oxalate(2-); phenylacetate; Lead; p-Cresol; L-phenylalanine; Protoheme; p-hydroxyphenylpropionic acid; 3-(3-Hydroxyphenyl)Propionate Glucuronide; Phenacetin Glucuronide; hydrogenphosphate; Pimelate; (R)-Pantothenate; Propionate; Diphosphate; Phenylpropanoate; L-proline; Probenecid; Probenecid Acyl Beta-D-Glucuronide; Prontosil; Prontosil Glucuronide; Propranolol; Propranolol Glucuronide; Paroxetine Mi; Paroxetine Mii; Paroxetine Mii Glucuronide; Paroxetine Mi Glucuronide; Putrescine; pitavastatin; pitavastatin-glucuronide; pravastatin; pravastatin glucuronide; Pyridoxamine; Pyridoxal; Pyridoxine; R406; Lactam N-Glucuronide Of R406; R529; Glucuronide R529; R788 (Fostamatinib); Regorafenib; regorafenib-N-ß-glucuronide; Repaglinide; Repaglinide Acyl-Beta-D-Glucuronide; D-ribose; Riboflavin; L-Rhamnose.

Boundary reactions, extracellular space, both ways: SKF 104557 (N-Despropyl Ropinirole); SKF 104557 Carbamyl Glucuronide; SKF 96990; SKF 96990 Glucuronide; Hydroxy Ropinirole; SKF 89124 Glucuronide; rosuvastatin; rosuvastatin-glucuronide; Salicin; Sb-611855 (Intermediate Of M3); Sb_Y (Intermediate Of M4); D-glucitol; SCH 488128; SCH 57871; SCH 57871 Glucuronide; selenate; selenite; D-serine; L-serine; Nw 1689 (N-Dealkylated Safinamide); Nw 1689 Acyl Glucuronide; Sulfathiazole; Sulfathiazole Glucuronide; Siroheme; simvastatin-acyl-glucuronide; 2-Sulfamoylacetylphenol; 2-Sulfamoylacetylphenol Glucuronide; simvastatin dihydroxy acid form; SN-38; SN38 glucuronide; sulfate; Spermidine; Sulfinpyrazone; Sulfinpyrazone Glucuronide; Sulfinpyrazone Sulfone; Sulfinpyrazone Sulfone Glucuronide; Sitagliptin; Sitagliptin M3 (Ether Glucuronide Conjugate Of A Hydroxylated Derivative); Sitagliptin M4 (N-Carbomyl Glucuronide Conjugate); Stachyose; Succinate; Sucrose; sulfoacetate; D-Tagaturonate; N-(2-Methyl-3-Chlorophenyl)-Anthranilic Acid; Taurine; taurocholate; taurochenodeoxycholate; Taurodeoxycholic acid; Troglitazone; Troglitazone Glucuronide; 5,6,7,8-Tetrahydrofolate; Thiamin; L-threonine; thiomethyl-sulphoxide-conjugate-acetaminophen; Thymidine; Tolfenamic Acid; Tolfenamic Acid 1A; Tolfenamic Acid 1B; Tolfenamic Acid 1X; Tolfenamic Acid 2; Tolfenamic Acid 2A; Tolfenamic Acid 3; Tolfenamic Acid 4; N-(2-Hydroxymethyl-3-Chlorophenyl)-Anthranilic Acid; N-(2-Hydroxymethyl-3-Chloro-4-Hydroxyphenyl)-Anthranilic Acid; N-(2-Formyl-3-Chlorophenyl) Anthranilic Acid; N-(2-Methyl-3- Chloro-4-Hydroxyphenyl)-Anthranilic Acid; Tolfenamic Acid M4A; N-(2-Methyl-3-Chloro-5-Hydroxyphenyl)-Anthranilic Acid; Tolfenamic Acid M5A; Tolfenamic Acid M5B; N-(2-Carboxy-3-Chlorophenyl)-Anthranilic Acid; N-(2-Methyl-3-Chloro-4-Metoxyphenyl)-Anthranilic Acid; Telmisartan; Telmisartan Glucuronide; trimethylamine; thiomethyl-conjugate-acetaminophen; Trimethylamine N-oxide; Tolcapone; Tolcapone N-Acetyl Amino Metabolite; Tolcapone N-Acetyl Amino Glucuronide; Tolcapone Amine Derivative; Tolcapone Amine Glucuronide; Tolcapone 3-Beta-D-Glucuronide; Tempol 1-O-Glucuronide And 4-O-Glucoside; Tempol 4-O-Glucoside; Tempol 4-O-Glucuronide; Tempol Hydroxylamine; Trehalose; L-tryptophan; thiomethyl-sulphoxide-acetaminophen-glucuronide; thiosulfate(2-); tetradecanoate (n-C14:0); L-tyrosine; uracil; Uridine; L-valine; Xanthine; xanthosine; aldehydo-D-xylose; Zinc.

Genes: A1U7_RS02835, A1U7_RS16165, A1U7_RS12075, WP_001560478.1, WP_000059111.1, A1U7_RS22095, A1U7_RS21560, WP_001281253.1, A1U7_RS07570, A1U7_RS13245, A1U7_RS20870, WP_000126719.1, A1U7_RS20130, A1U7_RS15520, WP_001298010.1, A1U7_RS22110, A1U7_RS17610, A1U7_RS06540, A1U7_RS02640, WP_000817024.1, WP_000918851.1, A1U7_RS02920, A1U7_RS22100, A1U7_RS22530, A1U7_RS14390, A1U7_RS09600, A1U7_RS17590, A1U7_RS13295, A1U7_RS01460, A1U7_RS01510, A1U7_RS19390, A1U7_RS02205, A1U7_RS01555, A1U7_RS01560, A1U7_RS01530, A1U7_RS20590, A1U7_RS05680, A1U7_RS10365, A1U7_RS18425, A1U7_RS01500, A1U7_RS01170, A1U7_RS01535, A1U7_RS16945, A1U7_RS01570, A1U7_RS01465, A1U7_RS10355, A1U7_RS22535, A1U7_RS02095, A1U7_RS01490, A1U7_RS01475, A1U7_RS02645, A1U7_RS01915, A1U7_RS02100, A1U7_RS06600, A1U7_RS01515, A1U7_RS01520, A1U7_RS01525, A1U7_RS01495, A1U7_RS01545, A1U7_RS01585, A1U7_RS01550, A1U7_RS01360, A1U7_RS01575, A1U7_RS17685, A1U7_RS04470, A1U7_RS19745, A1U7_RS01505, A1U7_RS01485, A1U7_RS10350, A1U7_RS01580, A1U7_RS01540, A1U7_RS19400, A1U7_RS00230, A1U7_RS01480, A1U7_RS01470, A1U7_RS10345, A1U7_RS09650, A1U7_RS01355, A1U7_RS22090, A1U7_RS14225, A1U7_RS15910, A1U7_RS15510, A1U7_RS10360, A1U7_RS16940, A1U7_RS20865, A1U7_RS18435, A1U7_RS05435, A1U7_RS00225, A1U7_RS20585, A1U7_RS19385, A1U7_RS05695, A1U7_RS01595, A1U7_RS10745, A1U7_RS01910, A1U7_RS19110, A1U7_RS06115, A1U7_RS20595, A1U7_RS08140, WP_001560720.1, A1U7_RS01630, A1U7_RS20580, WP_000437380.1, A1U7_RS02635, WP_001031057.1, A1U7_RS02185, A1U7_RS22085, WP_000239730.1, A1U7_RS05690, A1U7_RS06905, A1U7_RS02690, A1U7_RS01590, A1U7_RS20575, A1U7_RS05880